One subsystem of SRR9275277.asm1 (Gibbons-Lab/2021_microbiome_course_data), a genome-scale metabolic model of an organism or community that the file does not name: 16 reactions and 22 genes.
The model file names no subsystems; reactions are grouped by the subsystem or pathway that their identifiers have in BiGG, VMH, KEGG or MetaCyc, so a group may be only a fragment of its pathway.

reaction | equation | compartment | EC | gene rule | PMID
AADb | Acetate + ATP <=> Acetyl-adenylate + Diphosphate | cytosol | - | k141_23_47 or k141_32_67 | -
AADa | Acetyl-adenylate + CoA <=> Acetyl-CoA + AMP | cytosol | - | k141_23_47 or k141_32_67 | -
Acetaldehyde dehydrogenase (acetylating) | Acetaldehyde + CoA + NAD+ <=> Acetyl-CoA + H+ + NADH | cytosol | 1.2.1.10 | k141_31_100 or k141_32_81 | -
Phosphotransacetylase | Acetyl-CoA + Phosphate <=> Acetyl phosphate + CoA | cytosol | 2.3.1.8 | k141_16_178 or k141_52_91 | -
Acetate kinase | Acetate + ATP <=> Acetyl phosphate + ADP | cytosol | 2.7.2.1, 2.7.2.15 | k141_52_90 or k141_66_61 | -
Succinyl-CoA:acetate CoA transferase | Acetate + Succinyl-CoA <=> Acetyl-CoA + Succinate | cytosol | 2.8.3.18 | k141_70_23 | -
Acetyl-CoA synthetase | Acetate + ATP + CoA => Acetyl-CoA + AMP + Diphosphate | cytosol | 6.2.1.1 | k141_23_47 or k141_32_67 or k141_56_47 | -
Aldose reductase (acetol) | Acetol cytosol + H+ + NADPH => (S)-Propane-1,2-diol + NADP+ | cytosol | - | k141_39_26 | -
D-lactate dehydrogenase | D-Lactate + NAD+ <=> H+ + NADH + Pyruvate | cytosol | 1.1.1.28 | k141_60_180 | -
Pyruvate formate lyase | CoA + Pyruvate => Acetyl-CoA + Formate | cytosol | 2.3.1.54 | k141_43_22 or k141_43_23 or (k141_43_22 and k141_43_23) | -
Pyruvate flavodoxin oxidoreductase | CoA + Flavodoxin (oxidized) - obsolete + H+ + Pyruvate => Acetyl-CoA + CO2 + Flavodoxin (reduced) - obsolete | cytosol | 1.2.7.-, 1.2.7.1 | k141_19_10 | -
Sodium transport out via ABC system | ATP [cytosol] + H2O [cytosol] + Sodium [cytosol] => ADP [cytosol] + H+ [cytosol] + Sodium [extracellular space] + Phosphate [cytosol] | several | 3.6.3.15, 3.6.3.7 | k141_43_32 or (k141_24_36 and k141_24_37) | -
Oxaloacetate decarboxylase | H+ + Oxaloacetate => CO2 + Pyruvate | cytosol | 1.1.1.38, 1.1.1.40, 4.1.1.3 | k141_16_178 or k141_31_84 or (k141_31_84 and k141_31_85) | -
Oxaloacetate decarboxylase sodium pump | H+ [cytosol] + 2 Sodium [cytosol] + Oxaloacetate [cytosol] => CO2 [cytosol] + 2 Sodium [periplasm] + Pyruvate [cytosol] | several | - | k141_23_7 and k141_31_84 | -
Alcohol dehydrogenase  reverse rxn  acetaldehyde   ethanol | Acetaldehyde + H+ + NADH <=> Ethanol + NAD+ | cytosol | 1.1.1.1, 1.1.1.71 | k141_16_53 or k141_32_81 | -
Alcohol dehydrogenase (ethanol) | Ethanol + NAD+ <=> Acetaldehyde + H+ + NADH | cytosol | 1.1.1.1, 1.1.1.71 | k141_16_53 or k141_32_81 | -

Genes: k141_23_47, k141_32_67, k141_31_100, k141_32_81, k141_52_90, k141_66_61, k141_56_47, k141_16_53, k141_39_26, k141_60_180, k141_43_32, k141_24_36, k141_24_37, k141_16_178, k141_31_84, k141_31_85, k141_23_7, k141_43_22, k141_43_23, k141_19_10, k141_52_91, k141_70_23

Subsystem: Pyruvate metabolism